One subsystem of Latilactobacillus_curvatus_ELA204092_testmultiplegenomes (TheMEMOLab/SalmonMicrobialGenomeAtlas_SMGA), a genome-scale metabolic model of Latilactobacillus curvatus: 4 reactions and 3 genes.
The model file names no subsystems; reactions are grouped by the subsystem or pathway that their identifiers have in BiGG, VMH, KEGG or MetaCyc, so a group may be only a fragment of its pathway.

reaction | equation | compartment | EC | gene rule | PMID
S hydroxymethylglutathione synthase | Reduced glutathione + Formaldehyde <-> Hydroxymethylglutathione | cytosol | 4.4.1.22 | unknown gene | -
ATP D fructose 6 phosphate 1 phosphotransferase | ATP + D-Fructose 6-phosphate -> ADP + H+ + D-Fructose 1,6-bisphosphate | cytosol | 2.7.1.11 | Latilactobacillus_curvatus_ELA204092__testmultiplegenomes.RAST.CDS.297 | -
D Fructose 1 6 bisphosphate 1 phosphohydrolase | H2O + D-Fructose 1,6-bisphosphate -> Phosphate + D-Fructose 6-phosphate | cytosol | 3.1.3.11 | Latilactobacillus_curvatus_ELA204092__testmultiplegenomes.RAST.CDS.736 | -
D fructose 1 6 bisphosphate D glyceraldehyde 3 phosphate lyase glycerone phosphate forming | D-Fructose 1,6-bisphosphate <-> Dihydroxyacetone phosphate + Glyceraldehyde 3-phosphate | cytosol | 4.1.2.13 | Latilactobacillus_curvatus_ELA204092__testmultiplegenomes.RAST.CDS.1588 | -

Genes: Latilactobacillus_curvatus_ELA204092__testmultiplegenomes.RAST.CDS.297, Latilactobacillus_curvatus_ELA204092__testmultiplegenomes.RAST.CDS.736, Latilactobacillus_curvatus_ELA204092__testmultiplegenomes.RAST.CDS.1588

Subsystem: Methane metabolism